Organism: Homo sapiens
Category: Metabolite Pathway / Metabolic

## Summary
A triglyceride (TG, triacylglycerol, TAG, or triacylglyceride) is an ester derived from glycerol and three fatty acids. Triglycerides are the main constituents of body fat in humans and other animals, as well as vegetable fat. They are also present in the blood to enable the bidirectional transference of adipose fat and blood glucose from the liver, and are a major component of human skin oils. (Wikipedia) De novo biosynthesis of triglycerides is also known as the phosphatidic acid pathway, and it is mainly associated with the liver and adipose tissue. All membrane-localized enzymes are coloured dark green in the image. First, dihydroxyacetone phosphate (or glycerone phosphate) from glycolysis is used by the cytosolic enzyme glycerol-3-phosphate dehydrogenase [NAD(+)] to synthesize sn-glycerol 3-phosphate. Second, the mitochondrial outer membrane enzyme glycerol-3-phosphate acyltransferase esterifies an acyl-group to the sn-1 position of sn-glycerol 3-phosphate to form 1-acyl-sn-glycerol 3-phosphate (lysophosphatidic acid or LPA). The next three steps are localized to the endoplasmic reticulum membrane. The enzyme 1-acyl-sn-glycerol-3-phosphate acyltransferase converts LPA into phosphatidic acid (1,2-diacyl-sn-glycerol 3-phosphate) by esterifying an acyl-group to the sn-2 position of the glycerol backbone. Next, magnesium-dependent phosphatidate phosphatase catalyzes the conversion of phosphatidic acid into diacylglycerol. Last, the enzyme diacylglycerol O-acyltransferase synthesizes triacylglycerol from diacylglycerol and a fatty acyl-CoA.

## Reactions and transport
1. NADH + Dihydroxyacetone phosphate + Hydrogen Ion => NAD + Glycerol 3-phosphate; enzyme: Glycerol-3-phosphate dehydrogenase [NAD(+)], cytoplasmic (GPD1)
2. Decanoyl-CoA + Glycerol 3-phosphate => Coenzyme A + LPA(10:0/0:0); enzyme: Glycerol-3-phosphate acyltransferase 1, mitochondrial (GPAM)
3. LPA(10:0/0:0) + Isodocosanoyl-CoA => Coenzyme A + PA(10:0/i-22:0); enzyme: 1-acyl-sn-glycerol-3-phosphate acyltransferase alpha (AGPAT1)
4. Water + PA(10:0/i-22:0) => DG(10:0/i-22:0/0:0) + Phosphate; enzyme: Phosphatidate phosphatase LPIN1 (LPIN1)
5. Isotetradecanoyl-CoA + DG(10:0/i-22:0/0:0) => Coenzyme A + TG(10:0/i-22:0/i-14:0); enzyme: Diacylglycerol O-acyltransferase 1 (DGAT1)

## Linked pathways
Glycolysis via Dihydroxyacetone phosphate

## Proteins
Glycerol-3-phosphate acyltransferase 1, mitochondrial (GPAM, Q9HCL2); Glycerol-3-phosphate dehydrogenase [NAD(+)], cytoplasmic (GPD1, P21695); 1-acyl-sn-glycerol-3-phosphate acyltransferase alpha (AGPAT1, Q99943); Diacylglycerol O-acyltransferase 1 (DGAT1, O75907); Phosphatidate phosphatase LPIN1 (LPIN1, Q14693)

## Metabolites
Coenzyme A; DG(10:0/i-22:0/0:0); Decanoyl-CoA; Dihydroxyacetone phosphate; Glycerol 3-phosphate; Hydrogen Ion; Isodocosanoyl-CoA; Isotetradecanoyl-CoA; LPA(10:0/0:0); NAD; NADH; PA(10:0/i-22:0); Phosphate; TG(10:0/i-22:0/i-14:0); Water

## References
PMID 18238778, PMID 21873652, PMID 16214399, PMID 8944226, PMID 24549054, PMID 7772607, PMID 14702039, PMID 17974005

Pathway: De Novo Triacylglycerol Biosynthesis TG(10:0/i-22:0/i-14:0) (SMP0032371, PW033270)